AGORA2 Enterococcus faecium VRE 84: Vitamin B6 metabolism
Organism: Enterococcus faecium VRE 84
4 reactions and 5 genes.

- D-Erythrose 4-phosphate + H2O + NAD+ ⇌ 4-Phospho-D-erythronate + 2 H+ + NADH in the cytosol. Erythrose 4-phosphate dehydrogenase (EC 1.2.1.72), encoded by 1157475.3.1579.peg or 1157475.3.2462.peg.
- 4-Phospho-D-erythronate + NAD+ ⇌ H+ + NADH + 2-Oxo-3-hydroxy-4-phosphobutanoate in the cytosol. Erythronate 4-phosphate (4per) dehydrogenase (EC 1.1.1.290), encoded by 1157475.3.1055_4.peg or 1157475.3.1266_4.peg.
- Glyceraldehyde 3-phosphate + L-glutamine + D-ribulose 5-phosphate(2-) → L-glutamate + 3 H2O + H+ + phosphate + Pyridoxal 5-phosphate in the cytosol. Pyridoxine biosynthesis glutamine amidotransferase (EC 2.4.2.-), no gene assigned.
- ATP + Pyridoxal → ADP + H+ + Pyridoxal 5-phosphate in the cytosol. Pyridoxal Kinase (EC 2.7.1.35), encoded by 1157475.3.1474_12.peg.